palmitate biosynthesis I (animals and fungi) in an organism or community that the file does not name
Subsystem of Model Exported from COBRA Toolbox (sybirg/S12_gem), a genome-scale metabolic model of an organism or community that the file does not name. It holds 14 reactions and 8 genes.

1. (R)-3-hydroxypalmitoyl-[acyl-carrier-protein]:NADP+ oxidoreductase;(R)-3-hydroxypalmitoyl-[acp] reductase
   3-oxohexadecanoyl-acp + NADPH + H+ -> NADP+ + O-(S-3R-hydroxyhexadecanoylpantetheine-4'-phosphoryl)-L-serine residue  (unknownCompartment1)
   Genes: RPPX_RS24125

2. (R)-3-hydroxypalmitoyl-ACP dehydratase;3-hydroxypalmitoyl-[acp] dehydratase;(3R)-3-hydroxypalmitoyl-[acyl-carrier protein] dehydratase
   O-(S-3R-hydroxyhexadecanoylpantetheine-4'-phosphoryl)-L-serine residue -> (2E)-Hexadecenoyl-[acp] + H2O  (unknownCompartment1)
   Genes: RPPX_RS15450
   Evidence: PMID 4881058

3. (R)-3-hydroxyhexanoyl-[acyl-carrier-protein]:NADP+ oxidoreductase;(R)-3-hydroxyhexanoyl-[acp] reductase
   3-Oxohexanoyl-[acp] + NADPH + H+ -> NADP+ + D-3-Hydroxyhexanoyl-[acp]  (unknownCompartment1)
   Genes: RPPX_RS24125

4. (R)-3-hydroxyhexanoyl-[acp] dehydratase;(3R)-3-hydroxyhexanoyl-[acyl-carrier protein] dehydratase;(R)3-hydroxyhexanoyl-[acp]-[acyl-carrier protein]hydro-lyase (trans-hex-2-enoyl-[acyl-carrier-protein]-forming)
   D-3-Hydroxyhexanoyl-[acp] -> (2E)-Hexenoyl-[acp] + H2O  (unknownCompartment1)
   Genes: RPPX_RS15450

5. acetoacetyl-[acp] reductase;acetoacyl-[acp] reductase;acetoacetyl-[acyl-carrier-protein]:NADPH+ oxidoreductase;acetoacetyl-[acyl-carrier protein] reductase;3-oxoacyl-[acyl-carrier-protein] reductase
   Acetoacetyl-ACP + NADPH + H+ -> Beta-3-hydroxybutyryl-ACPs + NADP+  (unknownCompartment1)
   Genes: RPPX_RS05570 or RPPX_RS06300 or RPPX_RS09655 or RPPX_RS17040 or RPPX_RS19690 or RPPX_RS24125

6. 3-hydroxyacyl-ACP dehydratase, mitochondrial;(3R)-3-hydroxybutanoyl-[acyl-carrier-protein] dehydrase;(R)-3-hydroxybutanoyl-[acyl-carrier protein] hydro-lyase;(R)-3-hydroxybutanoyl-[acp] dehydratase;(3R)-3-hydroxybutanoyl-[acyl-carrier protein] dehydratase
   Beta-3-hydroxybutyryl-ACPs -> Crotonyl-ACPs + H2O  (unknownCompartment1)
   Genes: RPPX_RS15450

7. (R)-3-hydroxydodecanoyl-[acp] reductase;(R)-3-hydroxydodecanoyl-[acyl-carrier-protein]:NADP+ oxidoreductase
   3-oxododecanoyl-acp + NADPH + H+ -> NADP+ + D-3-Hydroxydodecanoyl-[acp]  (unknownCompartment1)
   Genes: RPPX_RS24125

8. (3R)-3-hydroxydodecanoyl dehydratase;(R)-3-hydroxydodecanoyl-[acp] dehydratase;(3R)-3-hydroxydodecanoyl-[acyl-carrier protein] dehydratase;(R)3-hydroxydodecanoyl-[acp]-[acyl-carrier protein]hydro-lyase (trans-dodeca-2-enoyl-[acyl-carrier-protein]-forming)
   D-3-Hydroxydodecanoyl-[acp] -> (2E)-Dodecenoyl-[acp] + H2O  (unknownCompartment1)
   Genes: RPPX_RS15450

9. (R)-3-hydroxydecanoyl-[acp] reductase;(R)-3-hydroxydecanoyl-[acyl-carrier-protein]:NADP+ oxidoreductase
   3-oxodecanoyl-acp + NADPH + H+ -> (R)-3-Hydroxydecanoyl-[acyl-carrier protein] + NADP+  (unknownCompartment1)
   Genes: RPPX_RS24125

10. (R)3-hydroxydecenoyl-[acp]-[acyl-carrier protein]hydro-lyase (trans-Delta2-decenoyl-[acyl-carrier-protein]-forming);(R)-3-hydroxydecanoyl-[acp] dehydratase;(3R)-3-hydroxydecanoyl-[acyl-carrier protein] dehydratase;3-hydroxydecanoyl-[acp] dehydrase;(3R)-3-hydroxydecanoyl-[acp] dehydratase;3-hydroxydecanoyl-[acyl-carrier-protein] dehydratase
   (R)-3-Hydroxydecanoyl-[acyl-carrier protein] -> O-(S-2E-decenoylpantetheine-4'-phosphoryl)-L-serine residue + H2O  (unknownCompartment1)
   Genes: RPPX_RS00990 or RPPX_RS15450

11. (R)-3-hydroxyoctanoyl-[acyl-carrier-protein]:NADP+ oxidoreductase;(R)-3-hydroxyoctanoyl-[acp] reductase
   3-oxooctanoyl-acp + NADPH + H+ -> 3-Hydroxy-octanoyl-ACPs + NADP+  (unknownCompartment1)
   Genes: RPPX_RS24125

12. (R)3-hydroxyoctanoyl-[acp]-[acyl-carrier protein]hydro-lyase (trans-oct-2-enoyl-[acyl-carrier-protein]-forming);(3R)-3-hydroxyoctanoyl-[acyl-carrier protein] dehydratase;(R)-3-hydroxyoctanoyl-[acp]dehydratase;3-hydroxyoctanoyl-[acp] dehydratase;3-hydroxyoctanoyl-[acyl-carrier-protein] dehydratase
   3-Hydroxy-octanoyl-ACPs -> (2E)-Octenoyl-[acp] + H2O  (unknownCompartment1)
   Genes: RPPX_RS15450

13. (R)-3-hydroxymyristoyl-[acp] reductase;(R)-3-hydroxymyristoyl-[acyl-carrier-protein]:NADP+ oxidoreductase
   3-oxotetradecanoyl-acp + NADPH + H+ -> NADP+ + HMA  (unknownCompartment1)
   Genes: RPPX_RS24125

14. (3R)-3-hydroxymyristoyl-[acyl-carrier protein] dehydratase;(R)-3-hydroxymyristoyl-[acp] dehydratase;(R)3-hydroxymyristoyl-[acp]-[acyl-carrier protein]hydro-lyase (trans-tetradeca-2-enoyl-[acyl-carrier-protein]-forming)
   HMA -> (2E)-Tetradecenoyl-[acp] + H2O  (unknownCompartment1)
   Genes: RPPX_RS15450

Genes: RPPX_RS24125, RPPX_RS00990, RPPX_RS15450, RPPX_RS05570, RPPX_RS06300, RPPX_RS09655, RPPX_RS17040, RPPX_RS19690